Lactobacillus sp. FMNP02 (Tjmoutinho/Lactobacillus): Valine, leucine and isoleucine degradation
Organism: Lactobacillus sp. FMNP02
4 reactions and 2 genes.
The model file names no subsystems; reactions are grouped by the subsystem or pathway that their identifiers have in BiGG, VMH, KEGG or MetaCyc, so a group may be only a fragment of its pathway.

reaction | equation | compartment | EC | gene rule | PMID
L-Isoleucine:2-oxoglutarate aminotransferase | 2-Oxoglutarate + L-Isoleucine ⇌ L-Glutamate + 3MOP | cytosol | 2.6.1.42 | 1590063_._3_._peg_._1174 | -
L-Valine:2-oxoglutarate aminotransferase | 2-Oxoglutarate + L-Valine ⇌ L-Glutamate + 3-Methyl-2-oxobutanoate | cytosol | 2.6.1.42, 2.6.1.6 | 1590063_._3_._peg_._1174 | -
L-Leucine:2-oxoglutarate aminotransferase | 2-Oxoglutarate + L-Leucine ⇌ L-Glutamate + 4MOP | cytosol | 2.6.1.42, 2.6.1.6, 2.6.1.67 | 1590063_._3_._peg_._1174 | -
acetyl-CoA:propanoyl-CoA 2-C-acetyltransferase | Acetyl-CoA + Propionyl-CoA ⇌ CoA + 2-Methylacetoacetyl-CoA | cytosol | 2.3.1.16, 2.3.1.9 | 1590063_._3_._peg_._1012 | -

Genes: 1590063_._3_._peg_._1174, 1590063_._3_._peg_._1012